scoGEM: methanofuran biosynthesis
Organism: Streptomyces coelicolor A3(2)
1 reaction and 1 gene.
The model file names no subsystems; reactions are grouped by the subsystem or pathway that their identifiers have in BiGG, VMH, KEGG or MetaCyc, so a group may be only a fragment of its pathway.

reaction | equation | compartment | EC | gene rule | PMID
2-furaldehyde phosphate synthase | 2 Glyceraldehyde 3-phosphate -> (5-formylfuran-3-yl)methylphosphate + 2 H2O + Phosphate | cytoplasm | 4.2.3.153 | SCO6440 | -